# Cardiolipin Biosynthesis CL(18:4(6Z,9Z,12Z,15Z)/20:5(5Z,8Z,11Z,14Z,17Z)/20:3(11Z,14Z,17Z)/20:2(11Z,14Z)) (SMP0220363)

Organism: Homo sapiens
Category: Metabolite Pathway / Metabolic

## Summary
Cardiolipin (CL) is an important component of the inner mitochondrial membrane where it constitutes about 20% of the total lipid composition. It is essential for the optimal function of numerous enzymes that are involved in mitochondrial energy metabolism (Wikipedia). Cardiolipin biosynthesis occurs mainly in the mitochondria, but there also exists an alternative synthesis route for CDP-diacylglycerol that takes place in the endoplasmic reticulum. This second route may supplement this pathway. All membrane-localized enzymes are coloured dark green in the image. First, dihydroxyacetone phosphate (or glycerone phosphate) from glycolysis is used by the cytosolic enzyme glycerol-3-phosphate dehydrogenase [NAD(+)] to synthesize sn-glycerol 3-phosphate. Second, the mitochondrial outer membrane enzyme glycerol-3-phosphate acyltransferase esterifies an acyl-group to the sn-1 position of sn-glycerol 3-phosphate to form 1-acyl-sn-glycerol 3-phosphate (lysophosphatidic acid or LPA). Third, the enzyme 1-acyl-sn-glycerol-3-phosphate acyltransferase converts LPA into phosphatidic acid (PA or 1,2-diacyl-sn-glycerol 3-phosphate) by esterifying an acyl-group to the sn-2 position of the glycerol backbone. PA is then transferred to the inner mitochondrial membrane to continue cardiolipin synthesis. Fourth, magnesium-dependent phosphatidate cytidylyltransferase catalyzes the conversion of PA into CDP-diacylglycerol. Fifth, CDP-diacylglycerol--glycerol-3-phosphate 3-phosphatidyltransferase synthesizes phosphatidylglycerophosphate (PGP). Sixth, phosphatidylglycerophosphatase and protein-tyrosine phosphatase dephosphorylates PGP to form phosphatidylglycerol (PG). Last, cardiolipin synthase catalyzes the synthesis of cardiolipin by transferring a phosphatidyl group from a second CDP-diacylglycerol to PG. It requires a divalent metal cation cofactor.

## Reactions among these elements
1. Dihydroxyacetone phosphate + NADH => Glycerol 3-phosphate + NAD; catalyst: Glycerol-3-phosphate dehydrogenase [NAD(+)], cytoplasmic (GPD1)
2. Stearidonoyl-CoA + Glycerol 3-phosphate => Coenzyme A + LysoPA(18:4(6Z,9Z,12Z,15Z)/0:0); catalyst: Glycerol-3-phosphate acyltransferase (GPAM)
3. LysoPA(18:4(6Z,9Z,12Z,15Z)/0:0) + Eicosapentaenoyl-CoA => Coenzyme A + PA(18:4(6Z,9Z,12Z,15Z)/20:5(5Z,8Z,11Z,14Z,17Z)); catalyst: 1-Acyl-sn-glycerol-3-phosphate acyltransferase epsilon

## Proteins
Glycerol-3-phosphate dehydrogenase [NAD(+)], cytoplasmic (GPD1, P21695); 1-Acyl-sn-glycerol-3-phosphate acyltransferase epsilon (AGPAT5, Q9NUQ2); Phosphatidate cytidylyltransferase 2 (CDS2, O95674); CDP-diacylglycerol--glycerol-3-phosphate 3-phosphatidyltransferase, mitochondrial (PGS1, Q32NB8); Phosphatidylglycerophosphatase and protein-tyrosine phosphatase 1 (PTPMT1, Q8WUK0); Cardiolipin synthase (CRLS1, Q9UJA2); Glycerol-3-phosphate acyltransferase

## Genes in the diagram
GPAM

## Metabolites
Coenzyme A; Cytidine monophosphate; Cytidine triphosphate; Dihydroxyacetone phosphate; Eicosapentaenoyl-CoA; Glycerol 3-phosphate; Hydrogen Ion; LysoPA(18:4(6Z,9Z,12Z,15Z)/0:0); NAD; NADH; PA(18:4(6Z,9Z,12Z,15Z)/20:5(5Z,8Z,11Z,14Z,17Z)); PG(16:0/16:0); Phosphate; Pyrophosphate; Stearidonoyl-CoA; Water

## References
PMID 16678169, PMID 21173190, PMID 22409430, PMID 16460752, PMID 24549054, PMID 7772607, PMID 14702039, PMID 17974005